MetaCyc:L-arginine degradation I (arginase pathway) in an organism or community that the file does not name
Subsystem of Model Exported from COBRA Toolbox (emilpaulitz/PCM), a genome-scale metabolic model of an organism or community that the file does not name. It holds 4 reactions and 1 gene.

reaction | equation | compartment | EC | gene rule | PMID
L-arginine amidinohydrolase | H2O, water + L-Arginine + 0.00931979 prot_Q9ZPF5 => L-Ornithine + Urea | chloroplast | 3.5.3.1 | At4g08870 | -
L-arginine amidinohydrolase (reversible) | L-Ornithine + Urea + 0.00931979 prot_Q9ZPF5 => H2O, water + L-Arginine | chloroplast | 3.5.3.1 | At4g08870 | -
L-ornithine:2-oxo-acid aminotransferase | alpha-Ketoglutarate, 2-Oxoglutarate + L-Ornithine + H+, proton + 0.44804 prot_standard => Glutamate + L-glutamic | chloroplast | 2.6.1.13 | - | -
L-ornithine:2-oxo-acid aminotransferase (reversible) | Glutamate + L-glutamic + 0.44804 prot_standard => alpha-Ketoglutarate, 2-Oxoglutarate + L-Ornithine + H+, proton | chloroplast | 2.6.1.13 | - | -